One subsystem of Path2Models BMID000000142351, a genome-scale metabolic model of Chlamydia psittaci 02DC15: 18 reactions and 16 genes.
The model assigns no subsystems; reactions are grouped by the KEGG pathway of their KEGG reaction, so a group may be only a fragment of its pathway. Arrows are two-way because the pipeline did not curate directions.

- H(+) + H(+) + pyruvate + Thiamine diphosphate <=> CO(2) + 2-Hydroxyethyl-ThPP in the intracellular. pyruvate:thiamin diphosphate acetaldehydetransferase (decarboxylating) (EC 1.2.4.1, 2.2.1.6, 4.1.1.1), encoded by CPS0B_0521 or CPS0B_0522 or CPS0B_0520 or CPS0B_0998.
- H(+) + [Dihydrolipoyllysine-residue acetyltransferase] S-acetyldihydrolipoyllysine + Thiamine diphosphate <=> 2-Hydroxyethyl-ThPP + Enzyme N6-(lipoyl)lysine in the intracellular. R03270 (EC 1.2.4.1), encoded by CPS0B_0521 or CPS0B_0522 or CPS0B_0520 or CPS0B_0998.
- H(+) + NADH(2-) + Enzyme N6-(lipoyl)lysine <=> dihydrolipoylprotein + NAD(+) in the intracellular. enzyme N6-(dihydrolipoyl)lysine:NAD+ oxidoreductase (EC 1.8.1.4), encoded by CPS0B_0998 or CPS0B_0246 or CPS0B_0459 or CPS0B_0460 or CPS0B_0361 or CPS0B_0520 or CPS0B_0521 or CPS0B_0522.
- dihydrolipoylprotein + acetyl-CoA(4-) <=> CoA + [Dihydrolipoyllysine-residue acetyltransferase] S-acetyldihydrolipoyllysine in the intracellular. acetyl-CoA:enzyme N6-(dihydrolipoyl)lysine S-acetyltransferase (EC 2.3.1.12), encoded by CPS0B_0520 or CPS0B_0521 or CPS0B_0522 or CPS0B_0998.
- dihydrolipoylprotein + succinyl-CoA(5-) <=> CoA + [Dihydrolipoyllysine-residue succinyltransferase] S-succinyldihydrolipoyllysine in the intracellular. succinyl-CoA:enzyme N6-(dihydrolipoyl)lysine S-succinyltransferase (EC 2.3.1.61), encoded by CPS0B_0246 or CPS0B_0460 or CPS0B_0459 or CPS0B_0998.
- [Dihydrolipoyllysine-residue succinyltransferase] S-succinyldihydrolipoyllysine + Thiamine diphosphate <=> 3-Carboxy-1-hydroxypropyl-ThPP + Enzyme N6-(lipoyl)lysine in the intracellular. R03316 (EC 1.2.4.2), encoded by CPS0B_0459 or CPS0B_0246 or CPS0B_0460 or CPS0B_0998.
- 2 H(+) + 2-oxoglutarate + Thiamine diphosphate <=> CO(2) + 3-Carboxy-1-hydroxypropyl-ThPP in the intracellular. R00621 (EC 1.2.4.2), encoded by CPS0B_0459 or CPS0B_0246 or CPS0B_0460 or CPS0B_0998.
- H(+) + oxaloacetate + GTP <=> CO(2) + GDP(2-) + phosphoenolpyruvate in the intracellular. GTP:oxaloacetate carboxy-lyase (adding GTP;phosphoenolpyruvate-forming) (EC 4.1.1.32), encoded by CPS0B_0979.
- H(+) + CO(2) + phosphoenolpyruvate + IDP <=> ITP(3-) + oxaloacetate in the intracellular. ITP:oxaloacetate carboxy-lyase (adding ITP; phosphoenolpyruvate-forming) (EC 4.1.1.32, 4.1.1.49), encoded by CPS0B_0979.
- H(+) + phosphate + IDP + succinyl-CoA(5-) <=> CoA + succinate(2-) + ITP(3-) in the intracellular. Succinate:CoA ligase (IDP-forming) (EC 6.2.1.4), encoded by CPS0B_0840 or CPS0B_0841.
- ADP + phosphate + succinyl-CoA(5-) <=> CoA + succinate(2-) + ATP in the intracellular. Succinate:CoA ligase (ADP-forming) (EC 6.2.1.4, 6.2.1.5), encoded by CPS0B_0840 or CPS0B_0841.
- H(+) + CoA + succinate(2-) + GTP <=> GDP(2-) + phosphate + succinyl-CoA(5-) in the intracellular. Succinate:CoA ligase (GDP-forming) (EC 6.2.1.4), encoded by CPS0B_0840 or CPS0B_0841.
- 2 H(+) + CO(2) + 2 reduced ferredoxin + succinyl-CoA(5-) <=> CoA + 2 oxidized ferredoxin + 2-oxoglutarate in the intracellular. 2-oxoglutarate:ferredoxin oxidoreductase (decarboxylating) (EC 1.2.7.3), encoded by CPS0B_0246 or CPS0B_0459 or CPS0B_0460 or CPS0B_0998.
- H(+) + CO(2) + reduced ferredoxin + acetyl-CoA(4-) <=> CoA + oxidized ferredoxin + pyruvate in the intracellular. pyruvate:ferredoxin 2-oxidoreductase (CoA-acetylating) (EC 1.2.7.-, 1.2.7.1), encoded by CPS0B_0520 or CPS0B_0521 or CPS0B_0522 or CPS0B_0998.
- succinate(2-) + Ubiquinone <=> Ubiquinol + fumarate(2-) in the intracellular. Succinate:ubiquinone oxidoreductase (EC 1.3.5.1), encoded by CPS0B_1034 or CPS0B_1035 or CPS0B_1036.
- H2O + fumarate(2-) <=> (S)-malate in the intracellular. (S)-malate hydro-lyase (fumarate-forming) (EC 4.2.1.2), encoded by CPS0B_0802.
- H(+) + NADH(2-) + oxaloacetate <=> NAD(+) + (S)-malate in the intracellular. (S)-malate:NAD+ oxidoreductase (EC 1.1.1.299, 1.1.1.37, 1.1.1.38), encoded by CPS0B_0787.
- CO(2) + ADP + phosphoenolpyruvate <=> ATP + oxaloacetate in the intracellular. ATP:oxaloacetate carboxy-lyase (transphosphorylating;phosphoenolpyruvate-forming) (EC 4.1.1.49), encoded by CPS0B_0979.

Subsystem: Citrate cycle (TCA cycle)